Shewanella_SEED_model (Waschina/gapseqEval): Valine, leucine and isoleucine biosynthesis
Organism: an organism or community that the file does not name
7 reactions and 5 genes.
The model file names no subsystems; reactions are grouped by the subsystem or pathway that their identifiers have in BiGG, VMH, KEGG or MetaCyc, so a group may be only a fragment of its pathway.

1. acetyl CoA 3 methyl 2 oxobutanoate C acetyltransferase thioester hydrolysing carboxymethyl forming, EC 2.3.3.13, 4.1.3.12
   H2O + Acetyl-CoA + 3-Methyl-2-oxobutanoate -> CoA + H+ + 2-Isopropylmalate  (cytosol_0)
   Genes: 6666666.524381.peg.4130

2. 2-Isopropylmalate hydro-lyase, EC 4.2.1.33
   2-Isopropylmalate <-> H2O + 2-Isopropylmaleate  (cytosol_0)
   Genes: 6666666.524381.peg.4127 or 6666666.524381.peg.4128 or (6666666.524381.peg.4128 and 6666666.524381.peg.4127)

3. 3-Isopropylmalate hydro-lyase, EC 4.2.1.33
   3-Isopropylmalate <-> H2O + 2-Isopropylmaleate  (cytosol_0)
   Genes: 6666666.524381.peg.4127 or 6666666.524381.peg.4128 or (6666666.524381.peg.4127 and 6666666.524381.peg.4128)

4. 3-Isopropylmalate:NAD+ oxidoreductase, EC 1.1.1.85
   NAD + 3-Isopropylmalate <-> NADH + H+ + 2-isopropyl-3-oxosuccinate  (cytosol_0)
   Genes: 6666666.524381.peg.4129 or 6666666.524381.peg.4129

5. 2-Oxo-4-methyl-3-carboxypentanoate decarboxylation
   H+ + 2-isopropyl-3-oxosuccinate -> CO2 + 4MOP  (cytosol_0)
   Genes: 6666666.524381.peg.4129

6. 2 3 Dihydroxy 3 methylpentanoate hydro lyase, EC 4.2.1.9
   2,3-Dihydroxy-3-methylvalerate -> H2O + 3MOP  (cytosol_0)
   Genes: 6666666.524381.peg.4243

7. 2R 3S 3 methylmalate NAD plus oxidoreductase, EC 1.1.1.85
   NADH + CO2 + 2-Oxobutyrate <-> NAD + D-erythro-3-Methylmalate  (cytosol_0)
   Genes: 6666666.524381.peg.4129